Photosynthesis in an organism or community that the file does not name
Subsystem of ModelinRefCondition_e4p (SystemsBioinformatics/cbmpy), a genome-scale metabolic model of an organism or community that the file does not name. It holds 11 reactions.
The model file names no subsystems; reactions are grouped by the subsystem or pathway that their identifiers have in BiGG, VMH, KEGG or MetaCyc, so a group may be only a fragment of its pathway.

1. Mehler reaction (MEHLER), EC 1.6.3.2
   H+ + 0.5 O2 + NADPH → H2O + NADP+  (cytosol)

2. photosystem I (ferrocytochrome) (PSI_2)
   2 Ferrocytochrome c6 [thylakoid lumen] + 2 Oxidized ferredoxin [cytosol] + 2 Photon [cytosol] → 2 Ferricytochrome c6 [thylakoid lumen] + 2 Reduced ferredoxin [cytosol]

3. ferredoxin---NADP+ reductase (FNOR), EC 1.18.1.2
   H+ + NADP+ + 2 Reduced ferredoxin ⇌ NADPH + 2 Oxidized ferredoxin  (cytosol)

4. photosystem I (plastocyanin) (PSI)
   2 Plastocyanin(Cu+) [thylakoid lumen] + 2 Oxidized ferredoxin [cytosol] + 2 Photon [cytosol] → 2 Plastocyanin(Cu2+) [thylakoid lumen] + 2 Reduced ferredoxin [cytosol]

5. Cyclic Electron Flow (FQR)
   2 H+ [cytosol] + Plastoquinone [thylakoid lumen] + 2 Reduced ferredoxin [cytosol] → Plastoquinol [thylakoid lumen] + 2 Oxidized ferredoxin [cytosol]

6. cytochrome oxidase bd (plastocianine-8_ 2 protons) (lumen) (CYTBDu)
   Plastoquinol + 0.5 O2 → Plastoquinone + H2O  (thylakoid lumen)

7. photosystem II (PSII)
   2 H+ [cytosol] + Plastoquinone [thylakoid lumen] + H2O [thylakoid lumen] + 2 Photon [cytosol] → 2 H+ [thylakoid lumen] + Plastoquinol [thylakoid lumen] + 0.5 O2 [thylakoid lumen]

8. cytochrome b6/f complex (CBFCu)
   2 H+ [cytosol] + Plastoquinol [thylakoid lumen] + 2 Plastocyanin(Cu2+) [thylakoid lumen] → 4 H+ [thylakoid lumen] + Plastoquinone [thylakoid lumen] + 2 Plastocyanin(Cu+) [thylakoid lumen]

9. cytochrome c oxidase, synechocystis (2 protons) (CYO1b2_syn)
   4 H+ [cytosol] + 2 Plastocyanin(Cu+) [thylakoid lumen] + 0.5 O2 [thylakoid lumen] → 2 H+ [thylakoid lumen] + 2 Plastocyanin(Cu2+) [thylakoid lumen] + H2O [thylakoid lumen]

10. cytochrome b6/f complex (CBFC2)
   2 H+ [cytosol] + 2 Ferricytochrome c6 [thylakoid lumen] + Plastoquinol [thylakoid lumen] → 4 H+ [thylakoid lumen] + 2 Ferrocytochrome c6 [thylakoid lumen] + Plastoquinone [thylakoid lumen]

11. cytochrome c oxidase, synechocystis (2 protons) (CYO1b_syn)
   4 H+ [cytosol] + 2 Ferrocytochrome c6 [thylakoid lumen] + 0.5 O2 [thylakoid lumen] → 2 H+ [thylakoid lumen] + 2 Ferricytochrome c6 [thylakoid lumen] + H2O [thylakoid lumen]